Cardiolipin Biosynthesis CL(22:5(4Z,7Z,10Z,13Z,16Z)/18:4(6Z,9Z,12Z,15Z)/18:1(9Z)/22:5(7Z,10Z,13Z,16Z,19Z)) (SMP0244702)

Organism: Homo sapiens
Category: Metabolite Pathway / Metabolic

Description
Cardiolipin (CL) is an important component of the inner mitochondrial membrane where it constitutes about 20% of the total lipid composition. It is essential for the optimal function of numerous enzymes that are involved in mitochondrial energy metabolism (Wikipedia). Cardiolipin biosynthesis occurs mainly in the mitochondria, but there also exists an alternative synthesis route for CDP-diacylglycerol that takes place in the endoplasmic reticulum. This second route may supplement this pathway. All membrane-localized enzymes are coloured dark green in the image. First, dihydroxyacetone phosphate (or glycerone phosphate) from glycolysis is used by the cytosolic enzyme glycerol-3-phosphate dehydrogenase [NAD(+)] to synthesize sn-glycerol 3-phosphate. Second, the mitochondrial outer membrane enzyme glycerol-3-phosphate acyltransferase esterifies an acyl-group to the sn-1 position of sn-glycerol 3-phosphate to form 1-acyl-sn-glycerol 3-phosphate (lysophosphatidic acid or LPA). Third, the enzyme 1-acyl-sn-glycerol-3-phosphate acyltransferase converts LPA into phosphatidic acid (PA or 1,2-diacyl-sn-glycerol 3-phosphate) by esterifying an acyl-group to the sn-2 position of the glycerol backbone. PA is then transferred to the inner mitochondrial membrane to continue cardiolipin synthesis. Fourth, magnesium-dependent phosphatidate cytidylyltransferase catalyzes the conversion of PA into CDP-diacylglycerol. Fifth, CDP-diacylglycerol--glycerol-3-phosphate 3-phosphatidyltransferase synthesizes phosphatidylglycerophosphate (PGP). Sixth, phosphatidylglycerophosphatase and protein-tyrosine phosphatase dephosphorylates PGP to form phosphatidylglycerol (PG). Last, cardiolipin synthase catalyzes the synthesis of cardiolipin by transferring a phosphatidyl group from a second CDP-diacylglycerol to PG. It requires a divalent metal cation cofactor.

Reactions among these elements
1. Dihydroxyacetone phosphate + NADH => Glycerol 3-phosphate + NAD; catalysed by Glycerol-3-phosphate dehydrogenase [NAD(+)], cytoplasmic (GPD1)
2. Osbondoyl-CoA + Glycerol 3-phosphate => Coenzyme A + LysoPA(22:5(4Z,7Z,10Z,13Z,16Z)/0:0); catalysed by Glycerol-3-phosphate acyltransferase (GPAM)

Proteins
Glycerol-3-phosphate dehydrogenase [NAD(+)], cytoplasmic (GPD1, P21695); 1-Acyl-sn-glycerol-3-phosphate acyltransferase epsilon (AGPAT5, Q9NUQ2); Phosphatidate cytidylyltransferase 2 (CDS2, O95674); CDP-diacylglycerol--glycerol-3-phosphate 3-phosphatidyltransferase, mitochondrial (PGS1, Q32NB8); Phosphatidylglycerophosphatase and protein-tyrosine phosphatase 1 (PTPMT1, Q8WUK0); Cardiolipin synthase (CRLS1, Q9UJA2); Glycerol-3-phosphate acyltransferase

Genes in the diagram
GPAM

Metabolites
CDP-DG(18:1(9Z)/22:5(7Z,10Z,13Z,16Z,19Z)); Coenzyme A; Cytidine monophosphate; Cytidine triphosphate; Dihydroxyacetone phosphate; Glycerol 3-phosphate; Hydrogen Ion; LysoPA(22:5(4Z,7Z,10Z,13Z,16Z)/0:0); NAD; NADH; Osbondoyl-CoA; PA(22:5(4Z,7Z,10Z,13Z,16Z)/18:4(6Z,9Z,12Z,15Z)); PG(16:0/16:0); Phosphate; Pyrophosphate; Stearidonoyl-CoA; Water

References
PMID 16678169, PMID 21173190, PMID 22409430, PMID 16460752, PMID 24549054, PMID 7772607, PMID 14702039, PMID 17974005